purine deoxyribonucleosides degradation I in an organism or community that the file does not name
Subsystem of GCA_003269275.1 (dienerlab/2026_strain_course), a genome-scale metabolic model of an organism or community that the file does not name. It holds 13 reactions and 1 gene.

- H2O + H+ + Adenosine → NH3 + Inosine in the cytosol. Adenosine aminohydrolase (EC 3.5.4.4), no gene assigned.
- Phosphate + Inosine ⇌ Ribose 1-phosphate + HYXN in the cytosol. inosine:phosphate alpha-D-ribosyltransferase (EC 2.4.2.1), encoded by QLTS01000001_1_92.
- Phosphate + Deoxyinosine ⇌ HYXN + deoxyribose-1-phosphate in the cytosol. Deoxyinosine:orthophosphate ribosyltransferase (EC 2.4.2.1), encoded by QLTS01000001_1_92.
- Phosphate + Deoxyguanosine ⇌ Guanine + deoxyribose-1-phosphate in the cytosol. Deoxyguanosine:orthophosphate ribosyltransferase (EC 2.4.2.1), encoded by QLTS01000001_1_92.
- Phosphate + Guanosine ⇌ Ribose 1-phosphate + Guanine in the cytosol. guanosine:phosphate alpha-D-ribosyltransferase (EC 2.4.2.1), encoded by QLTS01000001_1_92.
- Phosphate + Adenosine ⇌ Ribose 1-phosphate + Adenine in the cytosol. Adenosine:phosphate alpha-D-ribosyltransferase (EC 2.4.2.1), encoded by QLTS01000001_1_92.
- Phosphate + Deoxyadenosine ⇌ Adenine + deoxyribose-1-phosphate in the cytosol. Deoxyadenosine:orthophosphate ribosyltransferase (EC 2.4.2.1), encoded by QLTS01000001_1_92.
- Phosphate + Deoxyuridine ⇌ Uracil + deoxyribose-1-phosphate in the cytosol. deoxyuridine:orthophosphate 2-deoxy-D-ribosyltransferase (EC 2.4.2.1), encoded by QLTS01000001_1_92.
- Phosphate + Nebularine ⇌ Ribose 1-phosphate + Purine in the cytosol. purine-nucleoside:phosphate ribosyltransferase (EC 2.4.2.1), encoded by QLTS01000001_1_92.
- Phosphate + N-Ribosylnicotinamide → H+ + Ribose 1-phosphate + Nicotinamide in the cytosol. N-Ribosylnicotinamide:orthophosphate ribosyltransferase (EC 2.4.2.1), encoded by QLTS01000001_1_92.
- Phosphate + Nicotinate D-ribonucleoside → H+ + Ribose 1-phosphate + Niacin in the cytosol. Nicotinate D-ribonucleoside:orthophosphate ribosyltransferase (EC 2.4.2.1), encoded by QLTS01000001_1_92.
- Phosphate + Xanthosine → Ribose 1-phosphate + XAN in the cytosol. Xanthosine:orthophosphate ribosyltransferase (EC 2.4.2.1), encoded by QLTS01000001_1_92.
- H2O + H+ + Deoxyadenosine → NH3 + Deoxyinosine in the cytosol. Deoxyadenosine aminohydrolase (EC 3.5.4.4), no gene assigned.